# Fatty acid metabolism - Bdellovibrio bacteriopascens
KEGG pathway bdv01212
Organism: Bdellovibrio bacteriopascens (Prokaryotes > Bacteria > Bdellovibrionota > Bdellovibrio)
Projected from a reference pathway through KEGG orthologs, so not all of it need apply to this organism.
Only part of this genome's gene assignments is listed here.
Class: Pathway map

## Reactions
- Acetyl-[acyl-carrier protein] + Malonyl-[acyl-carrier protein] => Acetoacetyl-[acp]. Acetyl-[acyl-carrier protein] + Malonyl-[acyl-carrier protein] <=> Acetoacetyl-[acp] + CO2 + Acyl-carrier protein (R04355, EC 2.3.1.179). Catalysed by 3-oxoacyl-[acyl-carrier-protein] synthase II: fabF (QJS83_11245).
- Butyryl-[acp] + Malonyl-[acyl-carrier protein] => 3-Oxohexanoyl-[acp]. Butyryl-[acp] + Malonyl-[acyl-carrier protein] <=> 3-Oxohexanoyl-[acp] + CO2 + Acyl-carrier protein (R04952, EC 2.3.1.179). Catalysed by 3-oxoacyl-[acyl-carrier-protein] synthase II: fabF.
- Hexanoyl-[acp] + Malonyl-[acyl-carrier protein] => 3-Oxooctanoyl-[acp]. Hexanoyl-[acp] + Malonyl-[acyl-carrier protein] <=> 3-Oxooctanoyl-[acp] + CO2 + Acyl-carrier protein (R04957, EC 2.3.1.179). Catalysed by 3-oxoacyl-[acyl-carrier-protein] synthase II: fabF.
- Octanoyl-[acp] + Malonyl-[acyl-carrier protein] => 3-Oxodecanoyl-[acp]. Octanoyl-[acp] + Malonyl-[acyl-carrier protein] <=> 3-Oxodecanoyl-[acp] + CO2 + Acyl-carrier protein (R04960, EC 2.3.1.179). Catalysed by 3-oxoacyl-[acyl-carrier-protein] synthase II: fabF.
- Decanoyl-[acp] + Malonyl-[acyl-carrier protein] => 3-Oxododecanoyl-[acp]. Decanoyl-[acp] + Malonyl-[acyl-carrier protein] <=> 3-Oxododecanoyl-[acp] + CO2 + Acyl-carrier protein (R04963, EC 2.3.1.179). Catalysed by 3-oxoacyl-[acyl-carrier-protein] synthase II: fabF.
- Dodecanoyl-[acyl-carrier protein] + Malonyl-[acyl-carrier protein] => 3-Oxotetradecanoyl-[acp]. Dodecanoyl-[acyl-carrier protein] + Malonyl-[acyl-carrier protein] <=> 3-Oxotetradecanoyl-[acp] + CO2 + Acyl-carrier protein (R04726, EC 2.3.1.179). Catalysed by 3-oxoacyl-[acyl-carrier-protein] synthase II: fabF.
- Tetradecanoyl-[acp] + Malonyl-[acyl-carrier protein] => 3-Oxohexadecanoyl-[acp]. Tetradecanoyl-[acp] + Malonyl-[acyl-carrier protein] <=> 3-Oxohexadecanoyl-[acp] + CO2 + Acyl-carrier protein (R04968, EC 2.3.1.179). Catalysed by 3-oxoacyl-[acyl-carrier-protein] synthase II: fabF.
- Hexadecanoyl-[acp] => 3-Oxostearoyl-[acp]. Hexadecanoyl-[acp] + Malonyl-[acyl-carrier protein] <=> 3-Oxostearoyl-[acp] + Acyl-carrier protein + CO2 (R07762, EC 2.3.1.179). Catalysed by 3-oxoacyl-[acyl-carrier-protein] synthase II: fabF.
